Sulfur cycle - Fusarium graminearum
KEGG pathway fgr01320
Organism: Fusarium graminearum (Eukaryotes > Fungi > Ascomycetes > Sordariomycetes)
Genes are placed on KEGG's reference pathway by orthology. The organism may not use every step.
Class: Pathway map

Assimilatory sulfate reduction, sulfate => H2S (module M00176, complete in this genome)
1. Sulfate => Adenylyl sulfate. ATP + Sulfate <=> Diphosphate + Adenylyl sulfate (R00529, EC 2.7.7.4). Catalysed by sulfate adenylyltransferase: FGSG_08875.
2. Adenylyl sulfate => 3'-Phosphoadenylyl sulfate. ATP + Adenylyl sulfate <=> ADP + 3'-Phosphoadenylyl sulfate (R00509, EC 2.7.1.25). Catalysed by adenylylsulfate kinase: FGSG_01329.
3. 3'-Phosphoadenylyl sulfate => Sulfite. Thioredoxin + 3'-Phosphoadenylyl sulfate <=> Thioredoxin disulfide + Sulfite + Adenosine 3',5'-bisphosphate (R02021, EC 1.8.4.8). Catalysed by phosphoadenosine phosphosulfate reductase: FGSG_08528.
4. Sulfite => Hydrogen sulfide. Hydrogen sulfide + 3 NADP+ + 3 H2O <=> Sulfite + 3 NADPH + 3 H+ (R00858, EC 1.8.1.2). Catalysed by sulfite reductase (NADPH) flavoprotein alpha-component: FGSG_08463; sulfite reductase (NADPH) hemoprotein beta-component: FGSG_02482.

Further reactions
  Hydrogen sulfide => L-Cysteine. O-Acetyl-L-serine + Hydrogen sulfide <=> L-Cysteine + Acetate (R00897, EC 2.5.1.47). Catalysed by cysteine synthase: FGSG_00903; O-acetylhomoserine/O-acetylserine sulfhydrylase: FGSG_01417.

Modules complete in this genome
  Assimilatory sulfate reduction, sulfate => H2S (M00176)
